One subsystem of 1263002.0 (lanl/friendlyNets), a genome-scale metabolic model of Firmicutes bacterium CAG:124: 6 reactions and 4 genes.
The model file names no subsystems; reactions are grouped by the subsystem or pathway that their identifiers have in BiGG, VMH, KEGG or MetaCyc, so a group may be only a fragment of its pathway.

1. UDP-N-acetylmuramoyl-L-alanyl-D-glutamyl-L-lysine:alanyl-D-alanine, EC 6.3.2.10
   Ala-Ala + UDP-N-acetylmuramoyl-L-alanyl-gamma-D-glutamyl-L-lysine + ATP -> ADP + Phosphate + H+ + UDPMurAc(oyl-L-Ala-D-gamma-Glu-L-Lys-D-Ala-D-Ala)  (cytosol)
   Genes: CCY43754.1

2. UDPMurAc(oyl-L-Ala-D-gamma-Glu-L-Lys-D-Ala-D-Ala):undecaprenyl-phosphate phospho-N-acetylmuramoyl-pentapeptide-transferase, EC 2.7.8.13
   Undecaprenylphosphate + UDPMurAc(oyl-L-Ala-D-gamma-Glu-L-Lys-D-Ala-D-Ala) <-> MurAc(oyl-L-Ala-D-gamma-Glu-L-Lys-D-Ala-D-Ala)-diphospho- undecaprenol + UMP  (cytosol)
   Genes: CCY43768.1

3. UDP-N-acetylmuramoyl-L-alanyl-gamma-D-glutamyl-meso-2,6-diaminopimeloyl-D-alanyl-D-alanine:undecaprenyl-phosphate phospho-N-acetylmuramoyl-pentapeptide-transferase, EC 2.7.8.13
   UDP-N-acetylmuramoyl-L-alanyl-D-glutamyl-6-carboxy-L-lysyl-D-alanyl- D-alanine + Undecaprenylphosphate <-> UMP + Undecaprenyl-diphospho-N-acetylmuramoyl-L-alanyl-D-glutamyl-meso-2-6-diaminopimeloyl-D-alanyl-D-alanine  (cytosol)
   Genes: CCY43768.1

4. UDP-N-acetyl-D-glucosamine:undecaprenyl-diphospho-N-acetylmuramoyl-L-alanyl-gamma-D-glutamyl-meso-2,6-diaminopimeloyl-D-alanyl-D-alanine 4-beta-N-acetylglucosaminlytransferase, EC 2.4.1.227
   UDP-N-acetylglucosamine + Undecaprenyl-diphospho-N-acetylmuramoyl-L-alanyl-D-glutamyl-meso-2-6-diaminopimeloyl-D-alanyl-D-alanine <-> UDP + Undecaprenyl-diphospho-N-acetylmuramoyl--N-acetylglucosamine-L-ala-D-glu-meso-2-6-diaminopimeloyl-D-ala-D-ala  (cytosol)
   Genes: CCY43770.1

5. UDP-N-acetyl-D-glucosamine:N-acetyl-alpha-D-muramyl(oyl-L-Ala-gamma-D-Glu-L-Lys-D-Ala-D-Ala)-diphosphoundecaprenol 4-beta-N-acetylglucosaminlytransferase, EC 2.4.1.227
   UDP-N-acetylglucosamine + MurAc(oyl-L-Ala-D-gamma-Glu-L-Lys-D-Ala-D-Ala)-diphospho- undecaprenol <-> Undecaprenyl-diphospho-N-acetylmuramoyl-(N-acetylglucosamine)-L-alanyl-gamma-D-glutamyl-L-lysyl-D-alanyl-D-alanine + UDP  (cytosol)
   Genes: CCY43770.1

6. Undecaprenyl-diphosphate phosphohydrolase, EC 3.6.1.27
   H2O + Bactoprenyl diphosphate -> Phosphate + 2 H+ + Undecaprenylphosphate  (cytosol)
   Genes: CCY41733.1

Subsystem: Peptidoglycan biosynthesis